One subsystem of AGORA2 Escherichia coli KTE179, a genome-scale metabolic model of Escherichia coli KTE179, version 2.01: 1134 reactions (part 5 of 5).

919. Glucuronate transport in via proton symport SKF 96990 Glucuronide, periplasmatic
   H+ [periplasm] + SKF 96990 Glucuronide [periplasm] → H+ [cytosol] + SKF 96990 Glucuronide [cytosol]

920. beta-glucuronidase reaction product export SKF 96990, periplasmatic
   SKF 96990 [cytosol] → SKF 96990 [periplasm]

921. SKF 96990 diffusion extracellular to periplasm
   SKF 96990 [extracellular space] ⇌ SKF 96990 [periplasm]

922. SKF 89124 Glucuronide diffusion extracellular to periplasm
   SKF 89124 Glucuronide [extracellular space] ⇌ SKF 89124 Glucuronide [periplasm]

923. Glucuronate transport in via proton symport SKF 89124 Glucuronide, periplasmatic
   H+ [periplasm] + SKF 89124 Glucuronide [periplasm] → H+ [cytosol] + SKF 89124 Glucuronide [cytosol]

924. beta-glucuronidase reaction product export Hydroxy Ropinirole, periplasmatic
   Hydroxy Ropinirole [cytosol] → Hydroxy Ropinirole [periplasm]

925. Hydroxy Ropinirole diffusion extracellular to periplasm
   Hydroxy Ropinirole [extracellular space] ⇌ Hydroxy Ropinirole [periplasm]

926. rosuvastatin-glucuronide diffusion extracellular to periplasm
   rosuvastatin-glucuronide [extracellular space] ⇌ rosuvastatin-glucuronide [periplasm]

927. Glucuronate transport in via proton symport rosuvastatin-glucuronide, periplasmatic
   H+ [periplasm] + rosuvastatin-glucuronide [periplasm] → H+ [cytosol] + rosuvastatin-glucuronide [cytosol]

928. beta-glucuronidase reaction product export rosuvastatin, periplasmatic
   rosuvastatin [cytosol] → rosuvastatin [periplasm]

929. rosuvastatin diffusion extracellular to periplasm
   rosuvastatin [extracellular space] ⇌ rosuvastatin [periplasm]

930. R-6-Hydroxywarfarin Glucuronate diffusion extracellular to periplasm
   R-6-Hydroxywarfarin Glucuronate [extracellular space] ⇌ R-6-Hydroxywarfarin Glucuronate [periplasm]

931. Glucuronate transport in via proton symport R-6-Hydroxywarfarin Glucuronate, periplasmatic
   R-6-Hydroxywarfarin Glucuronate [periplasm] + H+ [periplasm] → R-6-Hydroxywarfarin Glucuronate [cytosol] + H+ [cytosol]

932. beta-glucuronidase reaction product export R-6-Hydroxywarfarin, periplasmatic
   R-6-Hydroxywarfarin [cytosol] → R-6-Hydroxywarfarin [periplasm]

933. R-6-Hydroxywarfarin diffusion extracellular to periplasm
   R-6-Hydroxywarfarin [extracellular space] ⇌ R-6-Hydroxywarfarin [periplasm]

934. R-7-Hydroxy Warfarin Glucuronate diffusion extracellular to periplasm
   R-7-Hydroxy Warfarin Glucuronate [extracellular space] ⇌ R-7-Hydroxy Warfarin Glucuronate [periplasm]

935. Glucuronate transport in via proton symport R-7-Hydroxy Warfarin Glucuronate, periplasmatic
   R-7-Hydroxy Warfarin Glucuronate [periplasm] + H+ [periplasm] → R-7-Hydroxy Warfarin Glucuronate [cytosol] + H+ [cytosol]

936. beta-glucuronidase reaction product export R-7-Hydroxywarfarin, periplasmatic
   R-7-Hydroxywarfarin [cytosol] → R-7-Hydroxywarfarin [periplasm]

937. R-7-Hydroxywarfarin diffusion extracellular to periplasm
   R-7-Hydroxywarfarin [extracellular space] ⇌ R-7-Hydroxywarfarin [periplasm]

938. R-8-Hydroxywarfarin Glucuronate diffusion extracellular to periplasm
   R-8-Hydroxywarfarin Glucuronate [extracellular space] ⇌ R-8-Hydroxywarfarin Glucuronate [periplasm]

939. Glucuronate transport in via proton symport R-8-Hydroxywarfarin Glucuronate, periplasmatic
   R-8-Hydroxywarfarin Glucuronate [periplasm] + H+ [periplasm] → R-8-Hydroxywarfarin Glucuronate [cytosol] + H+ [cytosol]

940. beta-glucuronidase reaction product export R-8-Hydroxywarfarin, periplasmatic
   R-8-Hydroxywarfarin [cytosol] → R-8-Hydroxywarfarin [periplasm]

941. R-8-Hydroxywarfarin diffusion extracellular to periplasm
   R-8-Hydroxywarfarin [extracellular space] ⇌ R-8-Hydroxywarfarin [periplasm]

942. Salicin diffusion extracellular to periplasm
   Salicin [extracellular space] ⇌ Salicin [periplasm]

943. salicin transport via PEP:Pyr PTS, periplasmatic
   Phosphoenolpyruvate [cytosol] + Salicin [periplasm] → Pyruvate [cytosol] + Salicin 6-phosphate [cytosol]

944. D-glucitol diffusion extracellular to periplasm
   D-glucitol [extracellular space] ⇌ D-glucitol [periplasm]

945. D sorbitol transport via PEPPyr PTS, periplasmatic
   Phosphoenolpyruvate [cytosol] + D-glucitol [periplasm] → Pyruvate [cytosol] + D-Sorbitol 6-phosphate [cytosol]

946. beta-glucuronidase reaction product export Sb-611855 (Intermediate Of M3), periplasmatic
   Sb-611855 (Intermediate Of M3) [cytosol] → Sb-611855 (Intermediate Of M3) [periplasm]

947. Sb-611855 (Intermediate Of M3) diffusion extracellular to periplasm
   Sb-611855 (Intermediate Of M3) [extracellular space] ⇌ Sb-611855 (Intermediate Of M3) [periplasm]

948. beta-glucuronidase reaction product export Sb_Y (Intermediate Of M4), periplasmatic
   Sb_Y (Intermediate Of M4) [cytosol] → Sb_Y (Intermediate Of M4) [periplasm]

949. Sb_Y (Intermediate Of M4) diffusion extracellular to periplasm
   Sb_Y (Intermediate Of M4) [extracellular space] ⇌ Sb_Y (Intermediate Of M4) [periplasm]

950. SCH 488128 diffusion extracellular to periplasm
   SCH 488128 [extracellular space] ⇌ SCH 488128 [periplasm]

951. Glucuronate transport in via proton symport SCH 488128, periplasmatic
   H+ [periplasm] + SCH 488128 [periplasm] → H+ [cytosol] + SCH 488128 [cytosol]

952. SCH 57871 Glucuronide diffusion extracellular to periplasm
   SCH 57871 Glucuronide [extracellular space] ⇌ SCH 57871 Glucuronide [periplasm]

953. Glucuronate transport in via proton symport SCH 57871 Glucuronide, periplasmatic
   H+ [periplasm] + SCH 57871 Glucuronide [periplasm] → H+ [cytosol] + SCH 57871 Glucuronide [cytosol]

954. beta-glucuronidase reaction product export SCH 57871, periplasmatic
   SCH 57871 [cytosol] → SCH 57871 [periplasm]

955. SCH 57871 diffusion extracellular to periplasm
   SCH 57871 [extracellular space] ⇌ SCH 57871 [periplasm]

956. selenite diffusion extracellular to periplasm
   selenite [extracellular space] ⇌ selenite [periplasm]

957. selenate diffusion extracellular to periplasm
   selenate [extracellular space] ⇌ selenate [periplasm]

958. D-serine diffusion extracellular to periplasm
   D-serine [extracellular space] ⇌ D-serine [periplasm]

959. d_Serine transport via proton symport, periplasmatic
   H+ [periplasm] + D-serine [periplasm] ⇌ H+ [cytosol] + D-serine [cytosol]

960. L-serine diffusion extracellular to periplasm
   L-serine [extracellular space] ⇌ L-serine [periplasm]

961. Major Facilitator (Mfs) Tcdb:2.A.18.8.1, periplasmatic
   H+ [periplasm] + L-serine [periplasm] → H+ [cytosol] + L-serine [cytosol]

962. Major Facilitator (Mfs) Tcdb:2.A.1.44.1, periplasmatic
   L-serine [periplasm] ⇌ L-serine [cytosol]

963. Nw 1689 Acyl Glucuronide diffusion extracellular to periplasm
   Nw 1689 Acyl Glucuronide [extracellular space] ⇌ Nw 1689 Acyl Glucuronide [periplasm]

964. Glucuronate transport in via proton symport Nw 1689 Acyl Glucuronide, periplasmatic
   H+ [periplasm] + Nw 1689 Acyl Glucuronide [periplasm] → H+ [cytosol] + Nw 1689 Acyl Glucuronide [cytosol]

965. beta-glucuronidase reaction product export Nw 1689 (N-Dealkylated Safinamide), periplasmatic
   Nw 1689 (N-Dealkylated Safinamide) [cytosol] → Nw 1689 (N-Dealkylated Safinamide) [periplasm]

966. Nw 1689 (N-Dealkylated Safinamide) diffusion extracellular to periplasm
   Nw 1689 (N-Dealkylated Safinamide) [extracellular space] ⇌ Nw 1689 (N-Dealkylated Safinamide) [periplasm]

967. Sulfathiazole Glucuronide diffusion extracellular to periplasm
   Sulfathiazole Glucuronide [extracellular space] ⇌ Sulfathiazole Glucuronide [periplasm]

968. Glucuronate transport in via proton symport Sulfathiazole Glucuronide, periplasmatic
   H+ [periplasm] + Sulfathiazole Glucuronide [periplasm] → H+ [cytosol] + Sulfathiazole Glucuronide [cytosol]

969. beta-glucuronidase reaction product export Sulfathiazole, periplasmatic
   Sulfathiazole [cytosol] → Sulfathiazole [periplasm]

970. Sulfathiazole diffusion extracellular to periplasm
   Sulfathiazole [extracellular space] ⇌ Sulfathiazole [periplasm]

971. Siroheme diffusion extracellular to periplasm
   Siroheme [extracellular space] ⇌ Siroheme [periplasm]

972. Siroheme transport via ABC system, periplasmatic
   ATP [cytosol] + H2O [cytosol] + Siroheme [periplasm] → ADP [cytosol] + H+ [cytosol] + phosphate [cytosol] + Siroheme [cytosol]

973. simvastatin-acyl-glucuronide diffusion extracellular to periplasm
   simvastatin-acyl-glucuronide [extracellular space] ⇌ simvastatin-acyl-glucuronide [periplasm]

974. Glucuronate transport in via proton symport simvastatin-acyl-glucuronide, periplasmatic
   H+ [periplasm] + simvastatin-acyl-glucuronide [periplasm] → H+ [cytosol] + simvastatin-acyl-glucuronide [cytosol]

975. 2-Sulfamoylacetylphenol Glucuronide diffusion extracellular to periplasm
   2-Sulfamoylacetylphenol Glucuronide [extracellular space] ⇌ 2-Sulfamoylacetylphenol Glucuronide [periplasm]

976. Glucuronate transport in via proton symport 2-Sulfamoylacetylphenol Glucuronide, periplasmatic
   H+ [periplasm] + 2-Sulfamoylacetylphenol Glucuronide [periplasm] → H+ [cytosol] + 2-Sulfamoylacetylphenol Glucuronide [cytosol]

977. beta-glucuronidase reaction product export 2-Sulfamoylacetylphenol, periplasmatic
   2-Sulfamoylacetylphenol [cytosol] → 2-Sulfamoylacetylphenol [periplasm]

978. 2-Sulfamoylacetylphenol diffusion extracellular to periplasm
   2-Sulfamoylacetylphenol [extracellular space] ⇌ 2-Sulfamoylacetylphenol [periplasm]

979. beta-glucuronidase reaction product export simvastatin dihydroxy acid form, periplasmatic
   simvastatin dihydroxy acid form [cytosol] → simvastatin dihydroxy acid form [periplasm]

980. simvastatin dihydroxy acid form diffusion extracellular to periplasm
   simvastatin dihydroxy acid form [extracellular space] ⇌ simvastatin dihydroxy acid form [periplasm]

981. SN38 glucuronide diffusion extracellular to periplasm
   SN38 glucuronide [extracellular space] ⇌ SN38 glucuronide [periplasm]

982. Glucuronate transport in via proton symport SN38 glucuronide, periplasmatic
   H+ [periplasm] + SN38 glucuronide [periplasm] → H+ [cytosol] + SN38 glucuronide [cytosol]

983. beta-glucuronidase reaction product export SN-38 (active metabolite of irinotecan), periplasmatic
   SN-38 [cytosol] → SN-38 [periplasm]

984. SN-38 diffusion extracellular to periplasm
   SN-38 [extracellular space] ⇌ SN-38 [periplasm]

985. sulfate diffusion extracellular to periplasm
   sulfate [extracellular space] ⇌ sulfate [periplasm]

986. sulfate transport in via proton symport, periplasmatic
   H+ [periplasm] + sulfate [periplasm] ⇌ H+ [cytosol] + sulfate [cytosol]

987. sulfate transport via ABC system, periplasmatic, EC 3.6.3.25
   ATP [cytosol] + H2O [cytosol] + sulfate [periplasm] → ADP [cytosol] + H+ [cytosol] + phosphate [cytosol] + sulfate [cytosol]

988. Spermidine diffusion extracellular to periplasm
   Spermidine [extracellular space] ⇌ Spermidine [periplasm]

989. spermidine transport via ABC system, periplasmatic, EC 3.6.3.31
   ATP [cytosol] + H2O [cytosol] + Spermidine [periplasm] → ADP [cytosol] + H+ [cytosol] + phosphate [cytosol] + Spermidine [cytosol]

990. Sulfinpyrazone Glucuronide diffusion extracellular to periplasm
   Sulfinpyrazone Glucuronide [extracellular space] ⇌ Sulfinpyrazone Glucuronide [periplasm]

991. Glucuronate transport in via proton symport Sulfinpyrazone Glucuronide, periplasmatic
   H+ [periplasm] + Sulfinpyrazone Glucuronide [periplasm] → H+ [cytosol] + Sulfinpyrazone Glucuronide [cytosol]

992. Sulfinpyrazone Sulfone Glucuronide diffusion extracellular to periplasm
   Sulfinpyrazone Sulfone Glucuronide [extracellular space] ⇌ Sulfinpyrazone Sulfone Glucuronide [periplasm]

993. Glucuronate transport in via proton symport Sulfinpyrazone Sulfone Glucuronide, periplasmatic
   H+ [periplasm] + Sulfinpyrazone Sulfone Glucuronide [periplasm] → H+ [cytosol] + Sulfinpyrazone Sulfone Glucuronide [cytosol]

994. beta-glucuronidase reaction product export Sulfinpyrazone Sulfone, periplasmatic
   Sulfinpyrazone Sulfone [cytosol] → Sulfinpyrazone Sulfone [periplasm]

995. Sulfinpyrazone Sulfone diffusion extracellular to periplasm
   Sulfinpyrazone Sulfone [extracellular space] ⇌ Sulfinpyrazone Sulfone [periplasm]

996. beta-glucuronidase reaction product export Sulfinpyrazone, periplasmatic
   Sulfinpyrazone [cytosol] → Sulfinpyrazone [periplasm]

997. Sulfinpyrazone diffusion extracellular to periplasm
   Sulfinpyrazone [extracellular space] ⇌ Sulfinpyrazone [periplasm]

998. Sitagliptin M3 (Ether Glucuronide Conjugate Of A Hydroxylated Derivative) diffusion extracellular to periplasm
   Sitagliptin M3 (Ether Glucuronide Conjugate Of A Hydroxylated Derivative) [extracellular space] ⇌ Sitagliptin M3 (Ether Glucuronide Conjugate Of A Hydroxylated Derivative) [periplasm]

999. Glucuronate transport in via proton symport Sitagliptin M3 (Ether Glucuronide Conjugate Of A Hydroxylated Derivative), periplasm... <Preview truncated at 128 characters>
   H+ [periplasm] + Sitagliptin M3 (Ether Glucuronide Conjugate Of A Hydroxylated Derivative) [periplasm] → H+ [cytosol] + Sitagliptin M3 (Ether Glucuronide Conjugate Of A Hydroxylated Derivative) [cytosol]

1000. Sitagliptin M4 (N-Carbomyl Glucuronide Conjugate) diffusion extracellular to periplasm
   Sitagliptin M4 (N-Carbomyl Glucuronide Conjugate) [extracellular space] ⇌ Sitagliptin M4 (N-Carbomyl Glucuronide Conjugate) [periplasm]

1001. Glucuronate transport in via proton symport Sitagliptin M4 (N-Carbomyl Glucuronide Conjugate), periplasmatic
   H+ [periplasm] + Sitagliptin M4 (N-Carbomyl Glucuronide Conjugate) [periplasm] → H+ [cytosol] + Sitagliptin M4 (N-Carbomyl Glucuronide Conjugate) [cytosol]

1002. beta-glucuronidase reaction product export Sitagliptin, periplasmatic
   Sitagliptin [cytosol] → Sitagliptin [periplasm]

1003. Sitagliptin diffusion extracellular to periplasm
   Sitagliptin [extracellular space] ⇌ Sitagliptin [periplasm]

1004. Stachyose diffusion extracellular to periplasm
   Stachyose [extracellular space] ⇌ Stachyose [periplasm]

1005. stachyose transport via ABC system (import), periplasmatic
   ATP [cytosol] + H2O [cytosol] + Stachyose [periplasm] → ADP [cytosol] + H+ [cytosol] + phosphate [cytosol] + Stachyose [cytosol]

1006. Sucrose diffusion extracellular to periplasm
   Sucrose [extracellular space] ⇌ Sucrose [periplasm]

1007. sucrose transport via PEP:Pyr PTS, periplasmatic
   Phosphoenolpyruvate [cytosol] + Sucrose [periplasm] → Pyruvate [cytosol] + Sucrose 6-phosphate [cytosol]

1008. sulfoacetate diffusion extracellular to periplasm
   sulfoacetate [extracellular space] ⇌ sulfoacetate [periplasm]

1009. sulfoacetate transport via ABC system, periplasmatic
   ATP [cytosol] + H2O [cytosol] + sulfoacetate [periplasm] → ADP [cytosol] + H+ [cytosol] + phosphate [cytosol] + sulfoacetate [cytosol]

1010. S-4-Hydroxywarfarin Glucuronate diffusion extracellular to periplasm
   S-4-Hydroxywarfarin Glucuronate [extracellular space] ⇌ S-4-Hydroxywarfarin Glucuronate [periplasm]

1011. Glucuronate transport in via proton symport S-4-Hydroxywarfarin Glucuronate, periplasmatic
   S-4-Hydroxywarfarin Glucuronate [periplasm] + H+ [periplasm] → S-4-Hydroxywarfarin Glucuronate [cytosol] + H+ [cytosol]

1012. beta-glucuronidase reaction product export S-4-Hydroxywarfarin, periplasmatic
   S-4-Hydroxywarfarin [cytosol] → S-4-Hydroxywarfarin [periplasm]

1013. S-4-Hydroxywarfarin diffusion extracellular to periplasm
   S-4-Hydroxywarfarin [extracellular space] ⇌ S-4-Hydroxywarfarin [periplasm]

1014. S-6-Hydroxywarfarin Glucuronate diffusion extracellular to periplasm
   S-6-Hydroxywarfarin Glucuronate [extracellular space] ⇌ S-6-Hydroxywarfarin Glucuronate [periplasm]

1015. Glucuronate transport in via proton symport S-6-Hydroxywarfarin Glucuronate, periplasmatic
   S-6-Hydroxywarfarin Glucuronate [periplasm] + H+ [periplasm] → S-6-Hydroxywarfarin Glucuronate [cytosol] + H+ [cytosol]

1016. beta-glucuronidase reaction product export S-6-Hydroxywarfarin, periplasmatic
   S-6-Hydroxywarfarin [cytosol] → S-6-Hydroxywarfarin [periplasm]

1017. S-6-Hydroxywarfarin diffusion extracellular to periplasm
   S-6-Hydroxywarfarin [extracellular space] ⇌ S-6-Hydroxywarfarin [periplasm]

1018. D-Tagaturonate diffusion extracellular to periplasm
   D-Tagaturonate [extracellular space] ⇌ D-Tagaturonate [periplasm]

1019. D-Tagaturonate transport via ABC system, periplasmatic
   ATP [cytosol] + H2O [cytosol] + D-Tagaturonate [periplasm] → ADP [cytosol] + H+ [cytosol] + phosphate [cytosol] + D-Tagaturonate [cytosol]

1020. N-(2-Methyl-3-Chlorophenyl)-Anthranilic Acid diffusion extracellular to periplasm
   N-(2-Methyl-3-Chlorophenyl)-Anthranilic Acid [extracellular space] ⇌ N-(2-Methyl-3-Chlorophenyl)-Anthranilic Acid [periplasm]

1021. Glucuronate transport in via proton symport N-(2-Methyl-3-Chlorophenyl)-Anthranilic Acid, periplasmatic
   H+ [periplasm] + N-(2-Methyl-3-Chlorophenyl)-Anthranilic Acid [periplasm] → H+ [cytosol] + N-(2-Methyl-3-Chlorophenyl)-Anthranilic Acid [cytosol]

1022. Taurine diffusion extracellular to periplasm
   Taurine [extracellular space] ⇌ Taurine [periplasm]

1023. taurine transport via ABC system, periplasmatic, EC 3.6.3.36
   ATP [cytosol] + H2O [cytosol] + Taurine [periplasm] → ADP [cytosol] + H+ [cytosol] + phosphate [cytosol] + Taurine [cytosol]

1024. Taurocholate diffusion extracellular to periplasm
   taurocholate [extracellular space] ⇌ taurocholate [periplasm]

1025. taurochenodeoxycholate diffusion extracellular to periplasm
   taurochenodeoxycholate [extracellular space] ⇌ taurochenodeoxycholate [periplasm]

1026. Taurodeoxycholic acid diffusion extracellular to periplasm
   Taurodeoxycholic acid [extracellular space] ⇌ Taurodeoxycholic acid [periplasm]

1027. Troglitazone Glucuronide diffusion extracellular to periplasm
   Troglitazone Glucuronide [extracellular space] ⇌ Troglitazone Glucuronide [periplasm]

1028. Glucuronate transport in via proton symport Troglitazone Glucuronide, periplasmatic
   H+ [periplasm] + Troglitazone Glucuronide [periplasm] → H+ [cytosol] + Troglitazone Glucuronide [cytosol]

1029. beta-glucuronidase reaction product export Troglitazone, periplasmatic
   Troglitazone [cytosol] → Troglitazone [periplasm]

1030. Troglitazone diffusion extracellular to periplasm
   Troglitazone [extracellular space] ⇌ Troglitazone [periplasm]

1031. Tetrahydrofolate secretion, periplasmatic
   5,6,7,8-Tetrahydrofolate [cytosol] → 5,6,7,8-Tetrahydrofolate [periplasm]

1032. 5,6,7,8-Tetrahydrofolate diffusion extracellular to periplasm
   5,6,7,8-Tetrahydrofolate [extracellular space] ⇌ 5,6,7,8-Tetrahydrofolate [periplasm]

1033. Thiamin diffusion extracellular to periplasm
   Thiamin [extracellular space] ⇌ Thiamin [periplasm]

1034. thiamine transport via ABC system, periplasmatic
   ATP [cytosol] + H2O [cytosol] + Thiamin [periplasm] → ADP [cytosol] + H+ [cytosol] + phosphate [cytosol] + Thiamin [cytosol]

1035. Thiamine Transport in via Proton Antiport, periplasmatic
   H+ [cytosol] + Thiamin [periplasm] ⇌ H+ [periplasm] + Thiamin [cytosol]

1036. L-threonine diffusion extracellular to periplasm
   L-threonine [extracellular space] ⇌ L-threonine [periplasm]

1037. L-threonine reversible transport via proton symport, periplasmatic
   H+ [periplasm] + L-threonine [periplasm] ⇌ H+ [cytosol] + L-threonine [cytosol]

1038. beta-glucuronidase reaction product export thiomethyl-sulphoxide-conjugate-acetaminophen, periplasmatic
   thiomethyl-sulphoxide-conjugate-acetaminophen [cytosol] → thiomethyl-sulphoxide-conjugate-acetaminophen [periplasm]

1039. thiomethyl-sulphoxide-conjugate-acetaminophen diffusion extracellular to periplasm
   thiomethyl-sulphoxide-conjugate-acetaminophen [extracellular space] ⇌ thiomethyl-sulphoxide-conjugate-acetaminophen [periplasm]

1040. Thymidine diffusion extracellular to periplasm
   Thymidine [extracellular space] ⇌ Thymidine [periplasm]

1041. Thymidine Transport in via Proton Symport Reversible, periplasmatic
   H+ [periplasm] + Thymidine [periplasm] ⇌ H+ [cytosol] + Thymidine [cytosol]

1042. beta-glucuronidase reaction product export Tolfenamic Acid 1A, periplasmatic
   Tolfenamic Acid 1A [cytosol] → Tolfenamic Acid 1A [periplasm]

1043. Tolfenamic Acid 1A diffusion extracellular to periplasm
   Tolfenamic Acid 1A [extracellular space] ⇌ Tolfenamic Acid 1A [periplasm]

1044. beta-glucuronidase reaction product export Tolfenamic Acid 1B, periplasmatic
   Tolfenamic Acid 1B [cytosol] → Tolfenamic Acid 1B [periplasm]

1045. Tolfenamic Acid 1B diffusion extracellular to periplasm
   Tolfenamic Acid 1B [extracellular space] ⇌ Tolfenamic Acid 1B [periplasm]

1046. beta-glucuronidase reaction product export Tolfenamic Acid 1X, periplasmatic
   Tolfenamic Acid 1X [cytosol] → Tolfenamic Acid 1X [periplasm]

1047. Tolfenamic Acid 1X diffusion extracellular to periplasm
   Tolfenamic Acid 1X [extracellular space] ⇌ Tolfenamic Acid 1X [periplasm]

1048. beta-glucuronidase reaction product export Tolfenamic Acid 2A, periplasmatic
   Tolfenamic Acid 2A [cytosol] → Tolfenamic Acid 2A [periplasm]

1049. Tolfenamic Acid 2A diffusion extracellular to periplasm
   Tolfenamic Acid 2A [extracellular space] ⇌ Tolfenamic Acid 2A [periplasm]

1050. beta-glucuronidase reaction product export Tolfenamic Acid 2, periplasmatic
   Tolfenamic Acid 2 [cytosol] → Tolfenamic Acid 2 [periplasm]

1051. Tolfenamic Acid 2 diffusion extracellular to periplasm
   Tolfenamic Acid 2 [extracellular space] ⇌ Tolfenamic Acid 2 [periplasm]

1052. beta-glucuronidase reaction product export Tolfenamic Acid 3, periplasmatic
   Tolfenamic Acid 3 [cytosol] → Tolfenamic Acid 3 [periplasm]

1053. Tolfenamic Acid 3 diffusion extracellular to periplasm
   Tolfenamic Acid 3 [extracellular space] ⇌ Tolfenamic Acid 3 [periplasm]

1054. beta-glucuronidase reaction product export Tolfenamic Acid 4, periplasmatic
   Tolfenamic Acid 4 [cytosol] → Tolfenamic Acid 4 [periplasm]

1055. Tolfenamic Acid 4 diffusion extracellular to periplasm
   Tolfenamic Acid 4 [extracellular space] ⇌ Tolfenamic Acid 4 [periplasm]

1056. N-(2-Hydroxymethyl-3-Chlorophenyl)-Anthranilic Acid  diffusion extracellular to periplasm
   N-(2-Hydroxymethyl-3-Chlorophenyl)-Anthranilic Acid [extracellular space] ⇌ N-(2-Hydroxymethyl-3-Chlorophenyl)-Anthranilic Acid [periplasm]

1057. Glucuronate transport in via proton symport N-(2-Hydroxymethyl-3-Chlorophenyl)-Anthranilic Acid, periplasmatic
   H+ [periplasm] + N-(2-Hydroxymethyl-3-Chlorophenyl)-Anthranilic Acid [periplasm] → H+ [cytosol] + N-(2-Hydroxymethyl-3-Chlorophenyl)-Anthranilic Acid [cytosol]

1058. N-(2-Hydroxymethyl-3-Chloro-4-Hydroxyphenyl)-Anthranilic Acid  diffusion extracellular to periplasm
   N-(2-Hydroxymethyl-3-Chloro-4-Hydroxyphenyl)-Anthranilic Acid [extracellular space] ⇌ N-(2-Hydroxymethyl-3-Chloro-4-Hydroxyphenyl)-Anthranilic Acid [periplasm]

1059. Glucuronate transport in via proton symport N-(2-Hydroxymethyl-3-Chloro-4-Hydroxyphenyl)-Anthranilic Acid, periplasmatic
   H+ [periplasm] + N-(2-Hydroxymethyl-3-Chloro-4-Hydroxyphenyl)-Anthranilic Acid [periplasm] → H+ [cytosol] + N-(2-Hydroxymethyl-3-Chloro-4-Hydroxyphenyl)-Anthranilic Acid [cytosol]

1060. N-(2-Formyl-3-Chlorophenyl) Anthranilic Acid  diffusion extracellular to periplasm
   N-(2-Formyl-3-Chlorophenyl) Anthranilic Acid [extracellular space] ⇌ N-(2-Formyl-3-Chlorophenyl) Anthranilic Acid [periplasm]

1061. Glucuronate transport in via proton symport N-(2-Formyl-3-Chlorophenyl) Anthranilic Acid, periplasmatic
   H+ [periplasm] + N-(2-Formyl-3-Chlorophenyl) Anthranilic Acid [periplasm] → H+ [cytosol] + N-(2-Formyl-3-Chlorophenyl) Anthranilic Acid [cytosol]

1062. Tolfenamic Acid M4A diffusion extracellular to periplasm
   Tolfenamic Acid M4A [extracellular space] ⇌ Tolfenamic Acid M4A [periplasm]

1063. Glucuronate transport in via proton symport Tolfenamic Acid M4A, periplasmatic
   H+ [periplasm] + Tolfenamic Acid M4A [periplasm] → H+ [cytosol] + Tolfenamic Acid M4A [cytosol]

1064. N-(2-Methyl-3- Chloro-4-Hydroxyphenyl)-Anthranilic Acid  diffusion extracellular to periplasm
   N-(2-Methyl-3- Chloro-4-Hydroxyphenyl)-Anthranilic Acid [extracellular space] ⇌ N-(2-Methyl-3- Chloro-4-Hydroxyphenyl)-Anthranilic Acid [periplasm]

1065. Glucuronate transport in via proton symport N-(2-Methyl-3- Chloro-4-Hydroxyphenyl)-Anthranilic Acid, periplasmatic
   H+ [periplasm] + N-(2-Methyl-3- Chloro-4-Hydroxyphenyl)-Anthranilic Acid [periplasm] → H+ [cytosol] + N-(2-Methyl-3- Chloro-4-Hydroxyphenyl)-Anthranilic Acid [cytosol]

1066. Tolfenamic Acid M5A diffusion extracellular to periplasm
   Tolfenamic Acid M5A [extracellular space] ⇌ Tolfenamic Acid M5A [periplasm]

1067. Glucuronate transport in via proton symport Tolfenamic Acid M5A, periplasmatic
   H+ [periplasm] + Tolfenamic Acid M5A [periplasm] → H+ [cytosol] + Tolfenamic Acid M5A [cytosol]

1068. Tolfenamic Acid M5B diffusion extracellular to periplasm
   Tolfenamic Acid M5B [extracellular space] ⇌ Tolfenamic Acid M5B [periplasm]

1069. Glucuronate transport in via proton symport Tolfenamic Acid M5B, periplasmatic
   H+ [periplasm] + Tolfenamic Acid M5B [periplasm] → H+ [cytosol] + Tolfenamic Acid M5B [cytosol]

1070. N-(2-Methyl-3-Chloro-5-Hydroxyphenyl)-Anthranilic Acid  diffusion extracellular to periplasm
   N-(2-Methyl-3-Chloro-5-Hydroxyphenyl)-Anthranilic Acid [extracellular space] ⇌ N-(2-Methyl-3-Chloro-5-Hydroxyphenyl)-Anthranilic Acid [periplasm]

1071. Glucuronate transport in via proton symport N-(2-Methyl-3-Chloro-5-Hydroxyphenyl)-Anthranilic Acid, periplasmatic
   H+ [periplasm] + N-(2-Methyl-3-Chloro-5-Hydroxyphenyl)-Anthranilic Acid [periplasm] → H+ [cytosol] + N-(2-Methyl-3-Chloro-5-Hydroxyphenyl)-Anthranilic Acid [cytosol]

1072. beta-glucuronidase reaction product export N-(2-Methyl-3-Chloro-5-Hydroxyphenyl)-Anthranilic Acid, periplasmatic
   N-(2-Methyl-3-Chloro-5-Hydroxyphenyl)-Anthranilic Acid [cytosol] → N-(2-Methyl-3-Chloro-5-Hydroxyphenyl)-Anthranilic Acid [periplasm]

1073. N-(2-Carboxy-3-Chlorophenyl)-Anthranilic Acid  diffusion extracellular to periplasm
   N-(2-Carboxy-3-Chlorophenyl)-Anthranilic Acid [extracellular space] ⇌ N-(2-Carboxy-3-Chlorophenyl)-Anthranilic Acid [periplasm]

1074. Glucuronate transport in via proton symport N-(2-Carboxy-3-Chlorophenyl)-Anthranilic Acid, periplasmatic
   H+ [periplasm] + N-(2-Carboxy-3-Chlorophenyl)-Anthranilic Acid [periplasm] → H+ [cytosol] + N-(2-Carboxy-3-Chlorophenyl)-Anthranilic Acid [cytosol]

1075. N-(2-Methyl-3-Chloro-4-Metoxyphenyl)-Anthranilic Acid  diffusion extracellular to periplasm
   N-(2-Methyl-3-Chloro-4-Metoxyphenyl)-Anthranilic Acid [extracellular space] ⇌ N-(2-Methyl-3-Chloro-4-Metoxyphenyl)-Anthranilic Acid [periplasm]

1076. Glucuronate transport in via proton symport N-(2-Methyl-3-Chloro-4-Metoxyphenyl)-Anthranilic Acid, periplasmatic
   H+ [periplasm] + N-(2-Methyl-3-Chloro-4-Metoxyphenyl)-Anthranilic Acid [periplasm] → H+ [cytosol] + N-(2-Methyl-3-Chloro-4-Metoxyphenyl)-Anthranilic Acid [cytosol]

1077. beta-glucuronidase reaction product export Tolfenamic Acid, periplasmatic
   Tolfenamic Acid [cytosol] → Tolfenamic Acid [periplasm]

1078. Tolfenamic Acid diffusion extracellular to periplasm
   Tolfenamic Acid [extracellular space] ⇌ Tolfenamic Acid [periplasm]

1079. Telmisartan Glucuronide diffusion extracellular to periplasm
   Telmisartan Glucuronide [extracellular space] ⇌ Telmisartan Glucuronide [periplasm]

1080. Glucuronate transport in via proton symport Telmisartan Glucuronide, periplasmatic
   H+ [periplasm] + Telmisartan Glucuronide [periplasm] → H+ [cytosol] + Telmisartan Glucuronide [cytosol]

1081. beta-glucuronidase reaction product export Telmisartan, periplasmatic
   Telmisartan [cytosol] → Telmisartan [periplasm]

1082. Telmisartan diffusion extracellular to periplasm
   Telmisartan [extracellular space] ⇌ Telmisartan [periplasm]

1083. beta-glucuronidase reaction product export thiomethyl-conjugate-acetaminophen, periplasmatic
   thiomethyl-conjugate-acetaminophen [cytosol] → thiomethyl-conjugate-acetaminophen [periplasm]

1084. thiomethyl-conjugate-acetaminophen diffusion extracellular to periplasm
   thiomethyl-conjugate-acetaminophen [extracellular space] ⇌ thiomethyl-conjugate-acetaminophen [periplasm]

1085. Trimethylamine N-oxide diffusion extracellular to periplasm
   Trimethylamine N-oxide [extracellular space] ⇌ Trimethylamine N-oxide [periplasm]

1086. trimethylamine diffusion extracellular to periplasm
   trimethylamine [extracellular space] ⇌ trimethylamine [periplasm]

1087. Tolcapone N-Acetyl Amino Glucuronide diffusion extracellular to periplasm
   Tolcapone N-Acetyl Amino Glucuronide [extracellular space] ⇌ Tolcapone N-Acetyl Amino Glucuronide [periplasm]

1088. Glucuronate transport in via proton symport Tolcapone N-Acetyl Amino Glucuronide, periplasmatic
   H+ [periplasm] + Tolcapone N-Acetyl Amino Glucuronide [periplasm] → H+ [cytosol] + Tolcapone N-Acetyl Amino Glucuronide [cytosol]

1089. beta-glucuronidase reaction product export Tolcapone N-Acetyl Amino Metabolite, periplasmatic
   Tolcapone N-Acetyl Amino Metabolite [cytosol] → Tolcapone N-Acetyl Amino Metabolite [periplasm]

1090. Tolcapone N-Acetyl Amino Metabolite diffusion extracellular to periplasm
   Tolcapone N-Acetyl Amino Metabolite [extracellular space] ⇌ Tolcapone N-Acetyl Amino Metabolite [periplasm]

1091. Tolcapone Amine Glucuronide diffusion extracellular to periplasm
   Tolcapone Amine Glucuronide [extracellular space] ⇌ Tolcapone Amine Glucuronide [periplasm]

1092. Glucuronate transport in via proton symport Tolcapone Amine Glucuronide, periplasmatic
   H+ [periplasm] + Tolcapone Amine Glucuronide [periplasm] → H+ [cytosol] + Tolcapone Amine Glucuronide [cytosol]

1093. beta-glucuronidase reaction product export Tolcapone Amine Derivative, periplasmatic
   Tolcapone Amine Derivative [cytosol] → Tolcapone Amine Derivative [periplasm]

1094. Tolcapone Amine Derivative diffusion extracellular to periplasm
   Tolcapone Amine Derivative [extracellular space] ⇌ Tolcapone Amine Derivative [periplasm]

1095. Tolcapone 3-Beta-D-Glucuronide diffusion extracellular to periplasm
   Tolcapone 3-Beta-D-Glucuronide [extracellular space] ⇌ Tolcapone 3-Beta-D-Glucuronide [periplasm]

1096. Glucuronate transport in via proton symport Tolcapone 3-Beta-D-Glucuronide, periplasmatic
   H+ [periplasm] + Tolcapone 3-Beta-D-Glucuronide [periplasm] → H+ [cytosol] + Tolcapone 3-Beta-D-Glucuronide [cytosol]

1097. beta-glucuronidase reaction product export Tolcapone?Ñ?è, periplasmatic
   Tolcapone [cytosol] → Tolcapone [periplasm]

1098. Tolcapone?Ñ?è diffusion extracellular to periplasm
   Tolcapone [extracellular space] ⇌ Tolcapone [periplasm]

1099. beta-glucuronidase reaction product export Tempol Hydroxylamine, periplasmatic
   Tempol Hydroxylamine [cytosol] → Tempol Hydroxylamine [periplasm]

1100. Tempol Hydroxylamine diffusion extracellular to periplasm
   Tempol Hydroxylamine [extracellular space] ⇌ Tempol Hydroxylamine [periplasm]

1101. Tempol 1-O-Glucuronide And 4-O-Glucoside diffusion extracellular to periplasm
   Tempol 1-O-Glucuronide And 4-O-Glucoside [extracellular space] ⇌ Tempol 1-O-Glucuronide And 4-O-Glucoside [periplasm]

1102. Glucuronate transport in via proton symport Tempol 1-O-Glucuronide And 4-O-Glucoside, periplasmatic
   H+ [periplasm] + Tempol 1-O-Glucuronide And 4-O-Glucoside [periplasm] → H+ [cytosol] + Tempol 1-O-Glucuronide And 4-O-Glucoside [cytosol]

1103. Tempol 4-O-Glucuronide diffusion extracellular to periplasm
   Tempol 4-O-Glucuronide [extracellular space] ⇌ Tempol 4-O-Glucuronide [periplasm]

1104. Glucuronate transport in via proton symport Tempol 4-O-Glucuronide, periplasmatic
   H+ [periplasm] + Tempol 4-O-Glucuronide [periplasm] → H+ [cytosol] + Tempol 4-O-Glucuronide [cytosol]

1105. beta-glucuronidase reaction product export Tempol 4-O-Glucoside, periplasmatic
   Tempol 4-O-Glucoside [cytosol] → Tempol 4-O-Glucoside [periplasm]

1106. Tempol 4-O-Glucoside diffusion extracellular to periplasm
   Tempol 4-O-Glucoside [extracellular space] ⇌ Tempol 4-O-Glucoside [periplasm]

1107. Trehalose diffusion extracellular to periplasm
   Trehalose [extracellular space] ⇌ Trehalose [periplasm]

1108. trehalose transport via PEP:Pyr PTS, periplasmatic, EC 2.7.1.69
   Phosphoenolpyruvate [cytosol] + Trehalose [periplasm] → Pyruvate [cytosol] + alpha,alpha-Trehalose 6-phosphate [cytosol]

1109. L-tryptophan diffusion extracellular to periplasm
   L-tryptophan [extracellular space] ⇌ L-tryptophan [periplasm]

1110. L-tryptophan reversible transport via proton symport, periplasmatic
   H+ [periplasm] + L-tryptophan [periplasm] ⇌ H+ [cytosol] + L-tryptophan [cytosol]

1111. thiomethyl-sulphoxide-acetaminophen-glucuronide diffusion extracellular to periplasm
   thiomethyl-sulphoxide-acetaminophen-glucuronide [extracellular space] ⇌ thiomethyl-sulphoxide-acetaminophen-glucuronide [periplasm]

1112. Glucuronate transport in via proton symport thiomethyl-sulphoxide-acetaminophen-glucuronide, periplasmatic
   H+ [periplasm] + thiomethyl-sulphoxide-acetaminophen-glucuronide [periplasm] → H+ [cytosol] + thiomethyl-sulphoxide-acetaminophen-glucuronide [cytosol]

1113. thiosulfate(2-) diffusion extracellular to periplasm
   thiosulfate(2-) [extracellular space] ⇌ thiosulfate(2-) [periplasm]

1114. thiosulfate transport via ABC system, periplasmatic, EC 3.6.3.25
   ATP [cytosol] + H2O [cytosol] + thiosulfate(2-) [periplasm] → ADP [cytosol] + H+ [cytosol] + phosphate [cytosol] + thiosulfate(2-) [cytosol]

1115. tetradecanoate (n-C14:0) diffusion extracellular to periplasm
   tetradecanoate (n-C14:0) [extracellular space] ⇌ tetradecanoate (n-C14:0) [periplasm]

1116. Tetradecanoate transport via proton symport, periplasmatic
   H+ [periplasm] + tetradecanoate (n-C14:0) [periplasm] → H+ [cytosol] + tetradecanoate (n-C14:0) [cytosol]

1117. L-tyrosine diffusion extracellular to periplasm
   L-tyrosine [extracellular space] ⇌ L-tyrosine [periplasm]

1118. L-tyrosine reversible transport via proton symport, periplasmatic
   H+ [periplasm] + L-tyrosine [periplasm] ⇌ H+ [cytosol] + L-tyrosine [cytosol]

1119. uracil diffusion extracellular to periplasm
   uracil [extracellular space] ⇌ uracil [periplasm]

1120. uracil transport in via proton symport, periplasmatic
   H+ [periplasm] + uracil [periplasm] → H+ [cytosol] + uracil [cytosol]

1121. Uridine diffusion extracellular to periplasm
   Uridine [extracellular space] ⇌ Uridine [periplasm]

1122. Uridine Transport in via Proton Symport Reversible, periplasmatic
   H+ [periplasm] + Uridine [periplasm] ⇌ H+ [cytosol] + Uridine [cytosol]

1123. L-valine diffusion extracellular to periplasm
   L-valine [extracellular space] ⇌ L-valine [periplasm]

1124. L-valine transport via ABC system, periplasmatic
   ATP [cytosol] + H2O [cytosol] + L-valine [periplasm] → ADP [cytosol] + H+ [cytosol] + phosphate [cytosol] + L-valine [cytosol]

1125. L-valine reversible transport via proton symport, periplasmatic
   H+ [periplasm] + L-valine [periplasm] ⇌ H+ [cytosol] + L-valine [cytosol]

1126. Xanthine diffusion extracellular to periplasm
   Xanthine [extracellular space] ⇌ Xanthine [periplasm]

1127. xanthine transport in via proton symport, periplasmatic
   H+ [periplasm] + Xanthine [periplasm] → H+ [cytosol] + Xanthine [cytosol]

1128. xanthosine diffusion extracellular to periplasm
   xanthosine [extracellular space] ⇌ xanthosine [periplasm]

1129. Xanthosine transport via proton symport (periplasm), periplasmatic
   H+ [periplasm] + xanthosine [periplasm] ⇌ H+ [cytosol] + xanthosine [cytosol]

1130. aldehydo-D-xylose diffusion extracellular to periplasm
   aldehydo-D-xylose [extracellular space] ⇌ aldehydo-D-xylose [periplasm]

1131. D-xylose transport via ABC system, periplasmatic
   ATP [cytosol] + H2O [cytosol] + aldehydo-D-xylose [periplasm] → ADP [cytosol] + H+ [cytosol] + phosphate [cytosol] + aldehydo-D-xylose [cytosol]

1132. D-Xylose Reversible Transport, periplasmatic
   aldehydo-D-xylose [periplasm] ⇌ aldehydo-D-xylose [cytosol]

1133. Zinc diffusion extracellular to periplasm
   Zinc [extracellular space] ⇌ Zinc [periplasm]

1134. zinc transport via ABC system, periplasmatic, EC 3.6.3.5
   ATP [cytosol] + H2O [cytosol] + Zinc [periplasm] → ADP [cytosol] + H+ [cytosol] + phosphate [cytosol] + Zinc [cytosol]

Subsystem: Transport, periplasmatic